# Phospholipase A2 (gene PLA2G1B, UniProt P04054, HMDBP00061, locus 12q23-q24.1); also called Group IB phospholipase A2, Phosphatidylcholine 2-acylhydrolase 1B (part 3 of 11)

Organism: Homo sapiens

## Associated metabolites
PE(18:4(6Z,9Z,12Z,15Z)/22:5(7Z,10Z,13Z,16Z,19Z)); PE(18:4(6Z,9Z,12Z,15Z)/22:6(4Z,7Z,10Z,13Z,16Z,19Z)); PE(18:4(6Z,9Z,12Z,15Z)/24:0); PE(18:4(6Z,9Z,12Z,15Z)/24:1(15Z)); PE(18:4(6Z,9Z,12Z,15Z)/P-16:0); PE(18:4(6Z,9Z,12Z,15Z)/P-18:0); PE(18:4(6Z,9Z,12Z,15Z)/P-18:1(11Z)); PE(18:4(6Z,9Z,12Z,15Z)/P-18:1(9Z)); PE(20:0/14:0); PE(20:0/14:1(9Z)); PE(20:0/15:0); PE(20:0/16:0); PE(20:0/16:1(9Z)); PE(20:0/18:0); PE(20:0/18:1(11Z)); PE(20:0/18:1(9Z)); PE(20:0/18:2(9Z,12Z)); PE(20:0/18:3(6Z,9Z,12Z)); PE(20:0/18:3(9Z,12Z,15Z)); PE(20:0/18:4(6Z,9Z,12Z,15Z)); PE(20:0/20:0); PE(20:0/20:1(11Z)); PE(20:0/20:2(11Z,14Z)); PE(20:0/20:3(5Z,8Z,11Z)); PE(20:0/20:3(8Z,11Z,14Z)); PE(20:0/20:4(5Z,8Z,11Z,14Z)); PE(20:0/20:4(8Z,11Z,14Z,17Z)); PE(20:0/20:5(5Z,8Z,11Z,14Z,17Z)); PE(20:0/22:0); PE(20:0/22:1(13Z)); PE(20:0/22:2(13Z,16Z)); PE(20:0/22:4(7Z,10Z,13Z,16Z)); PE(20:0/22:5(4Z,7Z,10Z,13Z,16Z)); PE(20:0/22:5(7Z,10Z,13Z,16Z,19Z)); PE(20:0/22:6(4Z,7Z,10Z,13Z,16Z,19Z)); PE(20:0/24:0); PE(20:0/24:1(15Z)); PE(20:0/P-16:0); PE(20:0/P-18:0); PE(20:0/P-18:1(11Z)); PE(20:0/P-18:1(9Z)); PE(20:1(11Z)/14:0); PE(20:1(11Z)/14:1(9Z)); PE(20:1(11Z)/15:0); PE(20:1(11Z)/16:0); PE(20:1(11Z)/16:1(9Z)); PE(20:1(11Z)/18:0); PE(20:1(11Z)/18:1(11Z)); PE(20:1(11Z)/18:1(9Z)); PE(20:1(11Z)/18:2(9Z,12Z)); PE(20:1(11Z)/18:3(6Z,9Z,12Z)); PE(20:1(11Z)/18:3(9Z,12Z,15Z)); PE(20:1(11Z)/18:4(6Z,9Z,12Z,15Z)); PE(20:1(11Z)/20:0); PE(20:1(11Z)/20:1(11Z)); PE(20:1(11Z)/20:2(11Z,14Z)); PE(20:1(11Z)/20:3(5Z,8Z,11Z)); PE(20:1(11Z)/20:3(8Z,11Z,14Z)); PE(20:1(11Z)/20:4(5Z,8Z,11Z,14Z)); PE(20:1(11Z)/20:4(8Z,11Z,14Z,17Z)); PE(20:1(11Z)/20:5(5Z,8Z,11Z,14Z,17Z)); PE(20:1(11Z)/22:0); PE(20:1(11Z)/22:1(13Z)); PE(20:1(11Z)/22:2(13Z,16Z)); PE(20:1(11Z)/22:4(7Z,10Z,13Z,16Z)); PE(20:1(11Z)/22:5(4Z,7Z,10Z,13Z,16Z)); PE(20:1(11Z)/22:5(7Z,10Z,13Z,16Z,19Z)); PE(20:1(11Z)/22:6(4Z,7Z,10Z,13Z,16Z,19Z)); PE(20:1(11Z)/24:0); PE(20:1(11Z)/24:1(15Z)); PE(20:1(11Z)/P-16:0); PE(20:1(11Z)/P-18:0); PE(20:1(11Z)/P-18:1(11Z)); PE(20:1(11Z)/P-18:1(9Z)); PE(20:2(11Z,14Z)/14:0); PE(20:2(11Z,14Z)/14:1(9Z)); PE(20:2(11Z,14Z)/15:0); PE(20:2(11Z,14Z)/16:0); PE(20:2(11Z,14Z)/16:1(9Z)); PE(20:2(11Z,14Z)/18:0); PE(20:2(11Z,14Z)/18:1(11Z)); PE(20:2(11Z,14Z)/18:1(9Z)); PE(20:2(11Z,14Z)/18:2(9Z,12Z)); PE(20:2(11Z,14Z)/18:3(6Z,9Z,12Z)); PE(20:2(11Z,14Z)/18:3(9Z,12Z,15Z)); PE(20:2(11Z,14Z)/18:4(6Z,9Z,12Z,15Z)); PE(20:2(11Z,14Z)/20:0); PE(20:2(11Z,14Z)/20:1(11Z)); PE(20:2(11Z,14Z)/20:2(11Z,14Z)); PE(20:2(11Z,14Z)/20:3(5Z,8Z,11Z)); PE(20:2(11Z,14Z)/20:3(8Z,11Z,14Z)); PE(20:2(11Z,14Z)/20:4(5Z,8Z,11Z,14Z)); PE(20:2(11Z,14Z)/20:4(8Z,11Z,14Z,17Z)); PE(20:2(11Z,14Z)/20:5(5Z,8Z,11Z,14Z,17Z)); PE(20:2(11Z,14Z)/22:0); PE(20:2(11Z,14Z)/22:1(13Z)); PE(20:2(11Z,14Z)/22:2(13Z,16Z)); PE(20:2(11Z,14Z)/22:4(7Z,10Z,13Z,16Z)); PE(20:2(11Z,14Z)/22:5(4Z,7Z,10Z,13Z,16Z)); PE(20:2(11Z,14Z)/22:5(7Z,10Z,13Z,16Z,19Z)); PE(20:2(11Z,14Z)/22:6(4Z,7Z,10Z,13Z,16Z,19Z)); PE(20:2(11Z,14Z)/24:0); PE(20:2(11Z,14Z)/24:1(15Z)); PE(20:2(11Z,14Z)/P-16:0); PE(20:2(11Z,14Z)/P-18:0); PE(20:2(11Z,14Z)/P-18:1(11Z)); PE(20:2(11Z,14Z)/P-18:1(9Z)); PE(20:3(5Z,8Z,11Z)/14:0); PE(20:3(5Z,8Z,11Z)/14:1(9Z)); PE(20:3(5Z,8Z,11Z)/15:0); PE(20:3(5Z,8Z,11Z)/16:0); PE(20:3(5Z,8Z,11Z)/16:1(9Z)); PE(20:3(5Z,8Z,11Z)/18:0); PE(20:3(5Z,8Z,11Z)/18:1(11Z)); PE(20:3(5Z,8Z,11Z)/18:1(9Z)); PE(20:3(5Z,8Z,11Z)/18:2(9Z,12Z)); PE(20:3(5Z,8Z,11Z)/18:3(6Z,9Z,12Z)); PE(20:3(5Z,8Z,11Z)/18:3(9Z,12Z,15Z)); PE(20:3(5Z,8Z,11Z)/18:4(6Z,9Z,12Z,15Z)); PE(20:3(5Z,8Z,11Z)/20:0); PE(20:3(5Z,8Z,11Z)/20:1(11Z)); PE(20:3(5Z,8Z,11Z)/20:2(11Z,14Z)); PE(20:3(5Z,8Z,11Z)/20:3(5Z,8Z,11Z)); PE(20:3(5Z,8Z,11Z)/20:3(8Z,11Z,14Z)); PE(20:3(5Z,8Z,11Z)/20:4(5Z,8Z,11Z,14Z)); PE(20:3(5Z,8Z,11Z)/20:4(8Z,11Z,14Z,17Z)); PE(20:3(5Z,8Z,11Z)/20:5(5Z,8Z,11Z,14Z,17Z)); PE(20:3(5Z,8Z,11Z)/22:0); PE(20:3(5Z,8Z,11Z)/22:1(13Z)); PE(20:3(5Z,8Z,11Z)/22:2(13Z,16Z)); PE(20:3(5Z,8Z,11Z)/22:4(7Z,10Z,13Z,16Z)); PE(20:3(5Z,8Z,11Z)/22:5(4Z,7Z,10Z,13Z,16Z)); PE(20:3(5Z,8Z,11Z)/22:5(7Z,10Z,13Z,16Z,19Z)); PE(20:3(5Z,8Z,11Z)/22:6(4Z,7Z,10Z,13Z,16Z,19Z)); PE(20:3(5Z,8Z,11Z)/24:0); PE(20:3(5Z,8Z,11Z)/24:1(15Z)); PE(20:3(5Z,8Z,11Z)/P-16:0); PE(20:3(5Z,8Z,11Z)/P-18:0); PE(20:3(5Z,8Z,11Z)/P-18:1(11Z)); PE(20:3(5Z,8Z,11Z)/P-18:1(9Z)); PE(20:3(8Z,11Z,14Z)/14:0); PE(20:3(8Z,11Z,14Z)/14:1(9Z)); PE(20:3(8Z,11Z,14Z)/15:0); PE(20:3(8Z,11Z,14Z)/16:0); PE(20:3(8Z,11Z,14Z)/16:1(9Z)); PE(20:3(8Z,11Z,14Z)/18:0); PE(20:3(8Z,11Z,14Z)/18:1(11Z)); PE(20:3(8Z,11Z,14Z)/18:1(9Z)); PE(20:3(8Z,11Z,14Z)/18:2(9Z,12Z)); PE(20:3(8Z,11Z,14Z)/18:3(6Z,9Z,12Z)); PE(20:3(8Z,11Z,14Z)/18:3(9Z,12Z,15Z)); PE(20:3(8Z,11Z,14Z)/18:4(6Z,9Z,12Z,15Z)); PE(20:3(8Z,11Z,14Z)/20:0); PE(20:3(8Z,11Z,14Z)/20:1(11Z)); PE(20:3(8Z,11Z,14Z)/20:2(11Z,14Z)); PE(20:3(8Z,11Z,14Z)/20:3(5Z,8Z,11Z)); PE(20:3(8Z,11Z,14Z)/20:3(8Z,11Z,14Z)); PE(20:3(8Z,11Z,14Z)/20:4(5Z,8Z,11Z,14Z)); PE(20:3(8Z,11Z,14Z)/20:4(8Z,11Z,14Z,17Z)); PE(20:3(8Z,11Z,14Z)/20:5(5Z,8Z,11Z,14Z,17Z)); PE(20:3(8Z,11Z,14Z)/22:0); PE(20:3(8Z,11Z,14Z)/22:1(13Z)); PE(20:3(8Z,11Z,14Z)/22:2(13Z,16Z)); PE(20:3(8Z,11Z,14Z)/22:4(7Z,10Z,13Z,16Z)); PE(20:3(8Z,11Z,14Z)/22:5(4Z,7Z,10Z,13Z,16Z)); PE(20:3(8Z,11Z,14Z)/22:5(7Z,10Z,13Z,16Z,19Z)); PE(20:3(8Z,11Z,14Z)/22:6(4Z,7Z,10Z,13Z,16Z,19Z)); PE(20:3(8Z,11Z,14Z)/24:0); PE(20:3(8Z,11Z,14Z)/24:1(15Z)); PE(20:3(8Z,11Z,14Z)/P-16:0); PE(20:3(8Z,11Z,14Z)/P-18:0); PE(20:3(8Z,11Z,14Z)/P-18:1(11Z)); PE(20:3(8Z,11Z,14Z)/P-18:1(9Z)); PE(20:4(5Z,8Z,11Z,14Z)/14:0); PE(20:4(5Z,8Z,11Z,14Z)/14:1(9Z)); PE(20:4(5Z,8Z,11Z,14Z)/15:0); PE(20:4(5Z,8Z,11Z,14Z)/16:0); PE(20:4(5Z,8Z,11Z,14Z)/16:1(9Z)); PE(20:4(5Z,8Z,11Z,14Z)/18:0); PE(20:4(5Z,8Z,11Z,14Z)/18:1(11Z)); PE(20:4(5Z,8Z,11Z,14Z)/18:1(9Z)); PE(20:4(5Z,8Z,11Z,14Z)/18:2(9Z,12Z)); PE(20:4(5Z,8Z,11Z,14Z)/18:3(6Z,9Z,12Z)); PE(20:4(5Z,8Z,11Z,14Z)/18:3(9Z,12Z,15Z)); PE(20:4(5Z,8Z,11Z,14Z)/18:4(6Z,9Z,12Z,15Z)); PE(20:4(5Z,8Z,11Z,14Z)/20:0); PE(20:4(5Z,8Z,11Z,14Z)/20:1(11Z)); PE(20:4(5Z,8Z,11Z,14Z)/20:2(11Z,14Z)); PE(20:4(5Z,8Z,11Z,14Z)/20:3(5Z,8Z,11Z)); PE(20:4(5Z,8Z,11Z,14Z)/20:3(8Z,11Z,14Z)); PE(20:4(5Z,8Z,11Z,14Z)/20:4(5Z,8Z,11Z,14Z)); PE(20:4(5Z,8Z,11Z,14Z)/20:4(8Z,11Z,14Z,17Z)); PE(20:4(5Z,8Z,11Z,14Z)/20:5(5Z,8Z,11Z,14Z,17Z)); PE(20:4(5Z,8Z,11Z,14Z)/22:0); PE(20:4(5Z,8Z,11Z,14Z)/22:1(13Z)); PE(20:4(5Z,8Z,11Z,14Z)/22:2(13Z,16Z)); PE(20:4(5Z,8Z,11Z,14Z)/22:4(7Z,10Z,13Z,16Z)); PE(20:4(5Z,8Z,11Z,14Z)/22:5(4Z,7Z,10Z,13Z,16Z)); PE(20:4(5Z,8Z,11Z,14Z)/22:5(7Z,10Z,13Z,16Z,19Z)); PE(20:4(5Z,8Z,11Z,14Z)/22:6(4Z,7Z,10Z,13Z,16Z,19Z)); PE(20:4(5Z,8Z,11Z,14Z)/24:0); PE(20:4(5Z,8Z,11Z,14Z)/24:1(15Z)); PE(20:4(5Z,8Z,11Z,14Z)/P-16:0); PE(20:4(5Z,8Z,11Z,14Z)/P-18:0); PE(20:4(5Z,8Z,11Z,14Z)/P-18:1(11Z)); PE(20:4(5Z,8Z,11Z,14Z)/P-18:1(9Z)); PE(20:4(8Z,11Z,14Z,17Z)/14:0); PE(20:4(8Z,11Z,14Z,17Z)/14:1(9Z)); PE(20:4(8Z,11Z,14Z,17Z)/15:0); PE(20:4(8Z,11Z,14Z,17Z)/16:0); PE(20:4(8Z,11Z,14Z,17Z)/16:1(9Z)); PE(20:4(8Z,11Z,14Z,17Z)/18:0); PE(20:4(8Z,11Z,14Z,17Z)/18:1(11Z)); PE(20:4(8Z,11Z,14Z,17Z)/18:1(9Z)); PE(20:4(8Z,11Z,14Z,17Z)/18:2(9Z,12Z)); PE(20:4(8Z,11Z,14Z,17Z)/18:3(6Z,9Z,12Z)); PE(20:4(8Z,11Z,14Z,17Z)/18:3(9Z,12Z,15Z)); PE(20:4(8Z,11Z,14Z,17Z)/18:4(6Z,9Z,12Z,15Z)); PE(20:4(8Z,11Z,14Z,17Z)/20:0); PE(20:4(8Z,11Z,14Z,17Z)/20:1(11Z)); PE(20:4(8Z,11Z,14Z,17Z)/20:2(11Z,14Z)); PE(20:4(8Z,11Z,14Z,17Z)/20:3(5Z,8Z,11Z)); PE(20:4(8Z,11Z,14Z,17Z)/20:3(8Z,11Z,14Z)); PE(20:4(8Z,11Z,14Z,17Z)/20:4(5Z,8Z,11Z,14Z)); PE(20:4(8Z,11Z,14Z,17Z)/20:4(8Z,11Z,14Z,17Z)); PE(20:4(8Z,11Z,14Z,17Z)/20:5(5Z,8Z,11Z,14Z,17Z)); PE(20:4(8Z,11Z,14Z,17Z)/22:0); PE(20:4(8Z,11Z,14Z,17Z)/22:1(13Z)); PE(20:4(8Z,11Z,14Z,17Z)/22:2(13Z,16Z)); PE(20:4(8Z,11Z,14Z,17Z)/22:4(7Z,10Z,13Z,16Z)); PE(20:4(8Z,11Z,14Z,17Z)/22:5(4Z,7Z,10Z,13Z,16Z)); PE(20:4(8Z,11Z,14Z,17Z)/22:5(7Z,10Z,13Z,16Z,19Z)); PE(20:4(8Z,11Z,14Z,17Z)/22:6(4Z,7Z,10Z,13Z,16Z,19Z)); PE(20:4(8Z,11Z,14Z,17Z)/24:0); PE(20:4(8Z,11Z,14Z,17Z)/24:1(15Z)); PE(20:4(8Z,11Z,14Z,17Z)/P-16:0); PE(20:4(8Z,11Z,14Z,17Z)/P-18:0); PE(20:4(8Z,11Z,14Z,17Z)/P-18:1(11Z)); PE(20:4(8Z,11Z,14Z,17Z)/P-18:1(9Z)); PE(20:5(5Z,8Z,11Z,14Z,17Z)/14:0); PE(20:5(5Z,8Z,11Z,14Z,17Z)/14:1(9Z)); PE(20:5(5Z,8Z,11Z,14Z,17Z)/15:0); PE(20:5(5Z,8Z,11Z,14Z,17Z)/16:0); PE(20:5(5Z,8Z,11Z,14Z,17Z)/16:1(9Z)); PE(20:5(5Z,8Z,11Z,14Z,17Z)/18:0); PE(20:5(5Z,8Z,11Z,14Z,17Z)/18:1(11Z)); PE(20:5(5Z,8Z,11Z,14Z,17Z)/18:1(9Z)); PE(20:5(5Z,8Z,11Z,14Z,17Z)/18:2(9Z,12Z)); PE(20:5(5Z,8Z,11Z,14Z,17Z)/18:3(6Z,9Z,12Z)); PE(20:5(5Z,8Z,11Z,14Z,17Z)/18:3(9Z,12Z,15Z)); PE(20:5(5Z,8Z,11Z,14Z,17Z)/18:4(6Z,9Z,12Z,15Z)); PE(20:5(5Z,8Z,11Z,14Z,17Z)/20:0); PE(20:5(5Z,8Z,11Z,14Z,17Z)/20:1(11Z)); PE(20:5(5Z,8Z,11Z,14Z,17Z)/20:2(11Z,14Z)); PE(20:5(5Z,8Z,11Z,14Z,17Z)/20:3(5Z,8Z,11Z)); PE(20:5(5Z,8Z,11Z,14Z,17Z)/20:3(8Z,11Z,14Z)); PE(20:5(5Z,8Z,11Z,14Z,17Z)/20:4(5Z,8Z,11Z,14Z)); PE(20:5(5Z,8Z,11Z,14Z,17Z)/20:4(8Z,11Z,14Z,17Z)); PE(20:5(5Z,8Z,11Z,14Z,17Z)/20:5(5Z,8Z,11Z,14Z,17Z)); PE(20:5(5Z,8Z,11Z,14Z,17Z)/22:0); PE(20:5(5Z,8Z,11Z,14Z,17Z)/22:1(13Z)); PE(20:5(5Z,8Z,11Z,14Z,17Z)/22:2(13Z,16Z)); PE(20:5(5Z,8Z,11Z,14Z,17Z)/22:4(7Z,10Z,13Z,16Z)); PE(20:5(5Z,8Z,11Z,14Z,17Z)/22:5(4Z,7Z,10Z,13Z,16Z)); PE(20:5(5Z,8Z,11Z,14Z,17Z)/22:5(7Z,10Z,13Z,16Z,19Z)); PE(20:5(5Z,8Z,11Z,14Z,17Z)/22:6(4Z,7Z,10Z,13Z,16Z,19Z)); PE(20:5(5Z,8Z,11Z,14Z,17Z)/24:0); PE(20:5(5Z,8Z,11Z,14Z,17Z)/24:1(15Z)); PE(20:5(5Z,8Z,11Z,14Z,17Z)/P-16:0); PE(20:5(5Z,8Z,11Z,14Z,17Z)/P-18:0); PE(20:5(5Z,8Z,11Z,14Z,17Z)/P-18:1(11Z)); PE(20:5(5Z,8Z,11Z,14Z,17Z)/P-18:1(9Z)); PE(22:0/14:0); PE(22:0/14:1(9Z)); PE(22:0/15:0); PE(22:0/16:0); PE(22:0/16:1(9Z)); PE(22:0/18:0); PE(22:0/18:1(11Z)); PE(22:0/18:1(9Z)); PE(22:0/18:2(9Z,12Z)); PE(22:0/18:3(6Z,9Z,12Z)); PE(22:0/18:3(9Z,12Z,15Z)); PE(22:0/18:4(6Z,9Z,12Z,15Z)); PE(22:0/20:0); PE(22:0/20:1(11Z)); PE(22:0/20:2(11Z,14Z)); PE(22:0/20:3(5Z,8Z,11Z)); PE(22:0/20:3(8Z,11Z,14Z)); PE(22:0/20:4(5Z,8Z,11Z,14Z)); PE(22:0/20:4(8Z,11Z,14Z,17Z)); PE(22:0/20:5(5Z,8Z,11Z,14Z,17Z)); PE(22:0/22:0); PE(22:0/22:1(13Z)); PE(22:0/22:2(13Z,16Z)); PE(22:0/22:4(7Z,10Z,13Z,16Z)); PE(22:0/22:5(4Z,7Z,10Z,13Z,16Z)); PE(22:0/22:5(7Z,10Z,13Z,16Z,19Z)); PE(22:0/22:6(4Z,7Z,10Z,13Z,16Z,19Z)); PE(22:0/24:0); PE(22:0/24:1(15Z)); PE(22:0/P-16:0); PE(22:0/P-18:0); PE(22:0/P-18:1(11Z)); PE(22:0/P-18:1(9Z)); PE(22:1(13Z)/14:0); PE(22:1(13Z)/14:1(9Z)); PE(22:1(13Z)/15:0); PE(22:1(13Z)/16:0); PE(22:1(13Z)/16:1(9Z)); PE(22:1(13Z)/18:0); PE(22:1(13Z)/18:1(11Z)); PE(22:1(13Z)/18:1(9Z)); PE(22:1(13Z)/18:2(9Z,12Z)); PE(22:1(13Z)/18:3(6Z,9Z,12Z)); PE(22:1(13Z)/18:3(9Z,12Z,15Z)); PE(22:1(13Z)/18:4(6Z,9Z,12Z,15Z)); PE(22:1(13Z)/20:0); PE(22:1(13Z)/20:1(11Z)); PE(22:1(13Z)/20:2(11Z,14Z)); PE(22:1(13Z)/20:3(5Z,8Z,11Z)); PE(22:1(13Z)/20:3(8Z,11Z,14Z)); PE(22:1(13Z)/20:4(5Z,8Z,11Z,14Z)); PE(22:1(13Z)/20:4(8Z,11Z,14Z,17Z)); PE(22:1(13Z)/20:5(5Z,8Z,11Z,14Z,17Z)); PE(22:1(13Z)/22:0); PE(22:1(13Z)/22:1(13Z)); PE(22:1(13Z)/22:2(13Z,16Z)); PE(22:1(13Z)/22:4(7Z,10Z,13Z,16Z)); PE(22:1(13Z)/22:5(4Z,7Z,10Z,13Z,16Z)); PE(22:1(13Z)/22:5(7Z,10Z,13Z,16Z,19Z)); PE(22:1(13Z)/22:6(4Z,7Z,10Z,13Z,16Z,19Z)); PE(22:1(13Z)/24:0); PE(22:1(13Z)/24:1(15Z)); PE(22:1(13Z)/P-16:0); PE(22:1(13Z)/P-18:0); PE(22:1(13Z)/P-18:1(11Z)); PE(22:1(13Z)/P-18:1(9Z)); PE(22:2(13Z,16Z)/14:0); PE(22:2(13Z,16Z)/14:1(9Z)); PE(22:2(13Z,16Z)/15:0); PE(22:2(13Z,16Z)/16:0); PE(22:2(13Z,16Z)/16:1(9Z)); PE(22:2(13Z,16Z)/18:0); PE(22:2(13Z,16Z)/18:1(11Z)); PE(22:2(13Z,16Z)/18:1(9Z)); PE(22:2(13Z,16Z)/18:2(9Z,12Z)); PE(22:2(13Z,16Z)/18:3(6Z,9Z,12Z)); PE(22:2(13Z,16Z)/18:3(9Z,12Z,15Z)); PE(22:2(13Z,16Z)/18:4(6Z,9Z,12Z,15Z)); PE(22:2(13Z,16Z)/20:0); PE(22:2(13Z,16Z)/20:1(11Z)); PE(22:2(13Z,16Z)/20:2(11Z,14Z)); PE(22:2(13Z,16Z)/20:3(5Z,8Z,11Z)); PE(22:2(13Z,16Z)/20:3(8Z,11Z,14Z)); PE(22:2(13Z,16Z)/20:4(5Z,8Z,11Z,14Z)); PE(22:2(13Z,16Z)/20:4(8Z,11Z,14Z,17Z)); PE(22:2(13Z,16Z)/20:5(5Z,8Z,11Z,14Z,17Z)); PE(22:2(13Z,16Z)/22:0); PE(22:2(13Z,16Z)/22:1(13Z)); PE(22:2(13Z,16Z)/22:2(13Z,16Z)); PE(22:2(13Z,16Z)/22:4(7Z,10Z,13Z,16Z)); PE(22:2(13Z,16Z)/22:5(4Z,7Z,10Z,13Z,16Z)); PE(22:2(13Z,16Z)/22:5(7Z,10Z,13Z,16Z,19Z)); PE(22:2(13Z,16Z)/22:6(4Z,7Z,10Z,13Z,16Z,19Z)); PE(22:2(13Z,16Z)/24:0); PE(22:2(13Z,16Z)/24:1(15Z)); PE(22:2(13Z,16Z)/P-16:0); PE(22:2(13Z,16Z)/P-18:0); PE(22:2(13Z,16Z)/P-18:1(11Z)); PE(22:2(13Z,16Z)/P-18:1(9Z)); PE(22:4(7Z,10Z,13Z,16Z)/14:0); PE(22:4(7Z,10Z,13Z,16Z)/14:1(9Z)); PE(22:4(7Z,10Z,13Z,16Z)/15:0); PE(22:4(7Z,10Z,13Z,16Z)/16:0); PE(22:4(7Z,10Z,13Z,16Z)/16:1(9Z)); PE(22:4(7Z,10Z,13Z,16Z)/18:0); PE(22:4(7Z,10Z,13Z,16Z)/18:1(11Z)); PE(22:4(7Z,10Z,13Z,16Z)/18:1(9Z)); PE(22:4(7Z,10Z,13Z,16Z)/18:2(9Z,12Z)); PE(22:4(7Z,10Z,13Z,16Z)/18:3(6Z,9Z,12Z)); PE(22:4(7Z,10Z,13Z,16Z)/18:3(9Z,12Z,15Z)); PE(22:4(7Z,10Z,13Z,16Z)/18:4(6Z,9Z,12Z,15Z)); PE(22:4(7Z,10Z,13Z,16Z)/20:0); PE(22:4(7Z,10Z,13Z,16Z)/20:1(11Z)); PE(22:4(7Z,10Z,13Z,16Z)/20:2(11Z,14Z)); PE(22:4(7Z,10Z,13Z,16Z)/20:3(5Z,8Z,11Z)); PE(22:4(7Z,10Z,13Z,16Z)/20:4(5Z,8Z,11Z,14Z)); PE(22:4(7Z,10Z,13Z,16Z)/20:4(8Z,11Z,14Z,17Z)); PE(22:4(7Z,10Z,13Z,16Z)/20:5(5Z,8Z,11Z,14Z,17Z)); PE(22:4(7Z,10Z,13Z,16Z)/22:0); PE(22:4(7Z,10Z,13Z,16Z)/22:1(13Z)); PE(22:4(7Z,10Z,13Z,16Z)/22:2(13Z,16Z)); PE(22:4(7Z,10Z,13Z,16Z)/22:4(7Z,10Z,13Z,16Z)); PE(22:4(7Z,10Z,13Z,16Z)/22:5(4Z,7Z,10Z,13Z,16Z)); PE(22:4(7Z,10Z,13Z,16Z)/22:5(7Z,10Z,13Z,16Z,19Z)); PE(22:4(7Z,10Z,13Z,16Z)/22:6(4Z,7Z,10Z,13Z,16Z,19Z)); PE(22:4(7Z,10Z,13Z,16Z)/24:0); PE(22:4(7Z,10Z,13Z,16Z)/24:1(15Z)); PE(22:4(7Z,10Z,13Z,16Z)/20:3(8Z,11Z,14Z)); PE(22:4(7Z,10Z,13Z,16Z)/P-16:0); PE(22:4(7Z,10Z,13Z,16Z)/P-18:0); PE(22:4(7Z,10Z,13Z,16Z)/P-18:1(11Z)); PE(22:4(7Z,10Z,13Z,16Z)/P-18:1(9Z)); PE(22:5(4Z,7Z,10Z,13Z,16Z)/14:0); PE(22:5(4Z,7Z,10Z,13Z,16Z)/14:1(9Z)); PE(22:5(4Z,7Z,10Z,13Z,16Z)/15:0); PE(22:5(4Z,7Z,10Z,13Z,16Z)/16:0); PE(22:5(4Z,7Z,10Z,13Z,16Z)/16:1(9Z)); PE(22:5(4Z,7Z,10Z,13Z,16Z)/18:0); PE(22:5(4Z,7Z,10Z,13Z,16Z)/18:1(11Z)); PE(22:5(4Z,7Z,10Z,13Z,16Z)/18:1(9Z)); PE(22:5(4Z,7Z,10Z,13Z,16Z)/18:2(9Z,12Z)); PE(22:5(4Z,7Z,10Z,13Z,16Z)/18:3(6Z,9Z,12Z)); PE(22:5(4Z,7Z,10Z,13Z,16Z)/18:3(9Z,12Z,15Z)); PE(22:5(4Z,7Z,10Z,13Z,16Z)/18:4(6Z,9Z,12Z,15Z)); PE(22:5(4Z,7Z,10Z,13Z,16Z)/20:0); PE(22:5(4Z,7Z,10Z,13Z,16Z)/20:1(11Z)); PE(22:5(4Z,7Z,10Z,13Z,16Z)/20:2(11Z,14Z)); PE(22:5(4Z,7Z,10Z,13Z,16Z)/20:3(5Z,8Z,11Z)); PE(22:5(4Z,7Z,10Z,13Z,16Z)/20:3(8Z,11Z,14Z)); PE(22:5(4Z,7Z,10Z,13Z,16Z)/20:4(5Z,8Z,11Z,14Z)); PE(22:5(4Z,7Z,10Z,13Z,16Z)/20:4(8Z,11Z,14Z,17Z)); PE(22:5(4Z,7Z,10Z,13Z,16Z)/20:5(5Z,8Z,11Z,14Z,17Z)); PE(22:5(4Z,7Z,10Z,13Z,16Z)/22:0); PE(22:5(4Z,7Z,10Z,13Z,16Z)/22:1(13Z)); PE(22:5(4Z,7Z,10Z,13Z,16Z)/22:2(13Z,16Z)); PE(22:5(4Z,7Z,10Z,13Z,16Z)/22:4(7Z,10Z,13Z,16Z)); PE(22:5(4Z,7Z,10Z,13Z,16Z)/22:5(4Z,7Z,10Z,13Z,16Z)); PE(22:5(4Z,7Z,10Z,13Z,16Z)/22:5(7Z,10Z,13Z,16Z,19Z)); PE(22:5(4Z,7Z,10Z,13Z,16Z)/22:6(4Z,7Z,10Z,13Z,16Z,19Z)); PE(22:5(4Z,7Z,10Z,13Z,16Z)/24:0); PE(22:5(4Z,7Z,10Z,13Z,16Z)/24:1(15Z)); PE(22:5(4Z,7Z,10Z,13Z,16Z)/P-16:0); PE(22:5(4Z,7Z,10Z,13Z,16Z)/P-18:0); PE(22:5(4Z,7Z,10Z,13Z,16Z)/P-18:1(11Z)); PE(22:5(4Z,7Z,10Z,13Z,16Z)/P-18:1(9Z)); PE(22:5(7Z,10Z,13Z,16Z,19Z)/14:0); PE(22:5(7Z,10Z,13Z,16Z,19Z)/14:1(9Z)); PE(22:5(7Z,10Z,13Z,16Z,19Z)/15:0); PE(22:5(7Z,10Z,13Z,16Z,19Z)/16:0); PE(22:5(7Z,10Z,13Z,16Z,19Z)/16:1(9Z)); PE(22:5(7Z,10Z,13Z,16Z,19Z)/18:0); PE(22:5(7Z,10Z,13Z,16Z,19Z)/18:1(11Z)); PE(22:5(7Z,10Z,13Z,16Z,19Z)/18:1(9Z)); PE(22:5(7Z,10Z,13Z,16Z,19Z)/18:2(9Z,12Z)); PE(22:5(7Z,10Z,13Z,16Z,19Z)/18:3(6Z,9Z,12Z)); PE(22:5(7Z,10Z,13Z,16Z,19Z)/18:3(9Z,12Z,15Z)); PE(22:5(7Z,10Z,13Z,16Z,19Z)/18:4(6Z,9Z,12Z,15Z)); PE(22:5(7Z,10Z,13Z,16Z,19Z)/20:0); PE(22:5(7Z,10Z,13Z,16Z,19Z)/20:1(11Z)); PE(22:5(7Z,10Z,13Z,16Z,19Z)/20:2(11Z,14Z)); PE(22:5(7Z,10Z,13Z,16Z,19Z)/20:3(5Z,8Z,11Z)); PE(22:5(7Z,10Z,13Z,16Z,19Z)/20:3(8Z,11Z,14Z)); PE(22:5(7Z,10Z,13Z,16Z,19Z)/20:4(5Z,8Z,11Z,14Z)); PE(22:5(7Z,10Z,13Z,16Z,19Z)/20:4(8Z,11Z,14Z,17Z)); PE(22:5(7Z,10Z,13Z,16Z,19Z)/20:5(5Z,8Z,11Z,14Z,17Z)); PE(22:5(7Z,10Z,13Z,16Z,19Z)/22:0); PE(22:5(7Z,10Z,13Z,16Z,19Z)/22:1(13Z)); PE(22:5(7Z,10Z,13Z,16Z,19Z)/22:2(13Z,16Z)); PE(22:5(7Z,10Z,13Z,16Z,19Z)/22:4(7Z,10Z,13Z,16Z)); PE(22:5(7Z,10Z,13Z,16Z,19Z)/22:5(4Z,7Z,10Z,13Z,16Z)); PE(22:5(7Z,10Z,13Z,16Z,19Z)/22:5(7Z,10Z,13Z,16Z,19Z)); PE(22:5(7Z,10Z,13Z,16Z,19Z)/22:6(4Z,7Z,10Z,13Z,16Z,19Z)); PE(22:5(7Z,10Z,13Z,16Z,19Z)/24:0); PE(22:5(7Z,10Z,13Z,16Z,19Z)/24:1(15Z)); PE(22:5(7Z,10Z,13Z,16Z,19Z)/P-16:0); PE(22:5(7Z,10Z,13Z,16Z,19Z)/P-18:0); PE(22:5(7Z,10Z,13Z,16Z,19Z)/P-18:1(11Z)); PE(22:5(7Z,10Z,13Z,16Z,19Z)/P-18:1(9Z)); PE(22:6(4Z,7Z,10Z,13Z,16Z,19Z)/14:0); PE(22:6(4Z,7Z,10Z,13Z,16Z,19Z)/14:1(9Z)); PE(22:6(4Z,7Z,10Z,13Z,16Z,19Z)/15:0); PE(22:6(4Z,7Z,10Z,13Z,16Z,19Z)/16:0); PE(22:6(4Z,7Z,10Z,13Z,16Z,19Z)/16:1(9Z)); PE(22:6(4Z,7Z,10Z,13Z,16Z,19Z)/18:0); PE(22:6(4Z,7Z,10Z,13Z,16Z,19Z)/18:1(11Z)); PE(22:6(4Z,7Z,10Z,13Z,16Z,19Z)/18:1(9Z)); PE(22:6(4Z,7Z,10Z,13Z,16Z,19Z)/18:2(9Z,12Z)); PE(22:6(4Z,7Z,10Z,13Z,16Z,19Z)/18:3(6Z,9Z,12Z)); PE(22:6(4Z,7Z,10Z,13Z,16Z,19Z)/18:3(9Z,12Z,15Z)); PE(22:6(4Z,7Z,10Z,13Z,16Z,19Z)/18:4(6Z,9Z,12Z,15Z)); PE(22:6(4Z,7Z,10Z,13Z,16Z,19Z)/20:0); PE(22:6(4Z,7Z,10Z,13Z,16Z,19Z)/20:1(11Z)); PE(22:6(4Z,7Z,10Z,13Z,16Z,19Z)/20:2(11Z,14Z)); PE(22:6(4Z,7Z,10Z,13Z,16Z,19Z)/20:3(5Z,8Z,11Z)); PE(22:6(4Z,7Z,10Z,13Z,16Z,19Z)/20:3(8Z,11Z,14Z)); PE(22:6(4Z,7Z,10Z,13Z,16Z,19Z)/20:4(5Z,8Z,11Z,14Z)); PE(22:6(4Z,7Z,10Z,13Z,16Z,19Z)/20:4(8Z,11Z,14Z,17Z)); PE(22:6(4Z,7Z,10Z,13Z,16Z,19Z)/20:5(5Z,8Z,11Z,14Z,17Z)); PE(22:6(4Z,7Z,10Z,13Z,16Z,19Z)/22:0); PE(22:6(4Z,7Z,10Z,13Z,16Z,19Z)/22:1(13Z)); PE(22:6(4Z,7Z,10Z,13Z,16Z,19Z)/22:2(13Z,16Z)); PE(22:6(4Z,7Z,10Z,13Z,16Z,19Z)/22:4(7Z,10Z,13Z,16Z)); PE(22:6(4Z,7Z,10Z,13Z,16Z,19Z)/22:5(4Z,7Z,10Z,13Z,16Z)); PE(22:6(4Z,7Z,10Z,13Z,16Z,19Z)/22:5(7Z,10Z,13Z,16Z,19Z)); PE(22:6(4Z,7Z,10Z,13Z,16Z,19Z)/22:6(4Z,7Z,10Z,13Z,16Z,19Z)); PE(22:6(4Z,7Z,10Z,13Z,16Z,19Z)/24:0); PE(22:6(4Z,7Z,10Z,13Z,16Z,19Z)/24:1(15Z)); PE(22:6(4Z,7Z,10Z,13Z,16Z,19Z)/P-16:0); PE(22:6(4Z,7Z,10Z,13Z,16Z,19Z)/P-18:0); PE(22:6(4Z,7Z,10Z,13Z,16Z,19Z)/P-18:1(11Z)); PE(22:6(4Z,7Z,10Z,13Z,16Z,19Z)/P-18:1(9Z)); PE(24:0/14:0); PE(24:0/14:1(9Z)); PE(24:0/15:0); PE(24:0/16:0); PE(24:0/16:1(9Z)); PE(24:0/18:0); PE(24:0/18:1(11Z)); PE(24:0/18:1(9Z)); PE(24:0/18:2(9Z,12Z)); PE(24:0/18:3(6Z,9Z,12Z)); PE(24:0/18:3(9Z,12Z,15Z)); PE(24:0/18:4(6Z,9Z,12Z,15Z)); PE(24:0/20:0); PE(24:0/20:1(11Z)); PE(24:0/20:2(11Z,14Z)); PE(24:0/20:3(5Z,8Z,11Z)); PE(24:0/20:3(8Z,11Z,14Z)); PE(24:0/20:4(5Z,8Z,11Z,14Z)); PE(24:0/20:4(8Z,11Z,14Z,17Z)); PE(24:0/20:5(5Z,8Z,11Z,14Z,17Z)); PE(24:0/22:0); PE(24:0/22:1(13Z)); PE(24:0/22:2(13Z,16Z)); PE(24:0/22:4(7Z,10Z,13Z,16Z)); PE(24:0/22:5(4Z,7Z,10Z,13Z,16Z)); PE(24:0/22:5(7Z,10Z,13Z,16Z,19Z)); PE(24:0/22:6(4Z,7Z,10Z,13Z,16Z,19Z)); PE(24:0/24:0); PE(24:0/24:1(15Z)); PE(24:0/P-16:0); PE(24:0/P-18:0); PE(24:0/P-18:1(11Z)); PE(24:0/P-18:1(9Z)); PE(24:1(15Z)/14:0); PE(24:1(15Z)/14:1(9Z)); PE(24:1(15Z)/15:0); PE(24:1(15Z)/16:0); PE(24:1(15Z)/16:1(9Z)); PE(24:1(15Z)/18:0); PE(24:1(15Z)/18:1(11Z)); PE(24:1(15Z)/18:1(9Z)); PE(24:1(15Z)/18:2(9Z,12Z)); PE(24:1(15Z)/18:3(6Z,9Z,12Z)); PE(24:1(15Z)/18:3(9Z,12Z,15Z)); PE(24:1(15Z)/18:4(6Z,9Z,12Z,15Z)); PE(24:1(15Z)/20:0); PE(24:1(15Z)/20:1(11Z)); PE(24:1(15Z)/20:2(11Z,14Z)); PE(24:1(15Z)/20:3(5Z,8Z,11Z)); PE(24:1(15Z)/20:3(8Z,11Z,14Z)); PE(24:1(15Z)/20:4(5Z,8Z,11Z,14Z)); PE(24:1(15Z)/20:4(8Z,11Z,14Z,17Z)); PE(24:1(15Z)/20:5(5Z,8Z,11Z,14Z,17Z)); PE(24:1(15Z)/22:0); PE(24:1(15Z)/22:1(13Z)); PE(24:1(15Z)/22:2(13Z,16Z)); PE(24:1(15Z)/22:4(7Z,10Z,13Z,16Z)); PE(24:1(15Z)/22:5(4Z,7Z,10Z,13Z,16Z)); PE(24:1(15Z)/22:5(7Z,10Z,13Z,16Z,19Z)); PE(24:1(15Z)/22:6(4Z,7Z,10Z,13Z,16Z,19Z)); PE(24:1(15Z)/24:0); PE(24:1(15Z)/24:1(15Z)); PE(24:1(15Z)/P-16:0); PE(24:1(15Z)/P-18:0); PE(24:1(15Z)/P-18:1(11Z)); PE(24:1(15Z)/P-18:1(9Z)); LysoPC(14:0/0:0); LysoPC(14:1(9Z)/0:0); LysoPC(15:0/0:0); LysoPC(16:0/0:0); LysoPC(16:1(9Z)/0:0); LysoPC(18:0/0:0); LysoPC(18:1(11Z)/0:0); LysoPC(18:2(9Z,12Z)/0:0); LysoPC(18:3(6Z,9Z,12Z)/0:0); LysoPC(18:3(9Z,12Z,15Z)/0:0); LysoPC(18:4(6Z,9Z,12Z,15Z)/0:0); LysoPC(20:0/0:0); LysoPC(20:1(11Z)/0:0); LysoPC(20:2(11Z,14Z)/0:0); LysoPC(20:3(5Z,8Z,11Z)/0:0); LysoPC(20:3(8Z,11Z,14Z)/0:0); LysoPC(20:4(5Z,8Z,11Z,14Z)/0:0); LysoPC(20:4(8Z,11Z,14Z,17Z)/0:0); LysoPC(20:5(5Z,8Z,11Z,14Z,17Z)/0:0); LysoPC(22:0/0:0); LysoPC(22:1(13Z)/0:0); LysoPC(22:2(13Z,16Z)/0:0); LysoPC(22:4(7Z,10Z,13Z,16Z)/0:0); LysoPC(22:5(4Z,7Z,10Z,13Z,16Z)/0:0); LysoPC(22:5(7Z,10Z,13Z,16Z,19Z)/0:0); LysoPC(22:6(4Z,7Z,10Z,13Z,16Z,19Z)/0:0); LysoPC(24:0/0:0); LysoPC(24:1(15Z)/0:0); LysoPC(P-16:0/0:0); LysoPC(P-18:1(9Z)/0:0); LysoPC(O-18:0/0:0); PE(P-16:0/16:0); PC(O-16:0/18:2(9Z,12Z)) (PMID 12486725); PE(P-18:0/20:4(5Z,8Z,11Z,14Z)) (PMID 12486725); PE(P-16:0/22:6(4Z,7Z,10Z,13Z,16Z,19Z)) (PMID 12486725); PC(18:1(9Z)e/2:0); Tridecanoic acid (PMID 10592235); Myristic acid; Palmitic acid; Heptadecanoyl CoA; Stearic acid; Arachidic acid; Heptadecanoic acid; Pentadecanoic acid; PC(O-14:0/16:0); PC(O-14:0/16:1(9Z)); PC(O-16:0/14:1(9Z)); PC(O-16:0/16:1(9Z)); PC(O-16:0/18:0); PC(O-16:0/20:0); PC(O-16:0/20:4(8Z,11Z,14Z,17Z)); PC(O-16:0/22:0); PC(O-16:0/22:6(4Z,7Z,10Z,13Z,16Z,19Z)); PC(O-16:1(9Z)/14:1(9Z)); PC(O-16:1(9Z)/16:1(9Z)); PC(O-16:1(9Z)/18:0); PC(O-16:1(9Z)/18:2(9Z,12Z)); PC(O-16:1(9Z)/20:0); PC(O-16:1(9Z)/20:4(8Z,11Z,14Z,17Z)); PC(O-16:1(9Z)/22:0); PC(O-18:0/18:0); PC(O-18:0/18:2(9Z,12Z)); PC(O-18:0/20:0); PC(O-18:0/20:4(8Z,11Z,14Z,17Z)); PC(O-18:0/22:0); PC(O-18:0/22:6(4Z,7Z,10Z,13Z,16Z,19Z)); PC(O-18:0/24:0); PC(O-18:1(11Z)/16:0); PC(O-18:1(11Z)/18:2(9Z,12Z)); PC(O-18:1(9Z)/16:0); PC(O-18:1(9Z)/18:0); PC(O-18:1(9Z)/18:1(11Z)); PC(O-18:1(9Z)/18:2(9Z,12Z)); PC(O-18:1(9Z)/20:0); PC(O-18:1(9Z)/20:1(11Z)); PC(O-18:1(9Z)/20:4(8Z,11Z,14Z,17Z)); PC(O-18:1(9Z)/22:0); PC(O-18:1(9Z)/24:0); PC(O-18:2(9Z,12Z)/18:2(9Z,12Z)); PC(O-18:2(9Z,12Z)/20:0); PC(O-18:2(9Z,12Z)/22:0); PC(O-18:2(9Z,12Z)/24:0); PC(O-20:0/18:3(6Z,9Z,12Z)); PC(O-20:0/18:3(9Z,12Z,15Z)); PC(O-20:0/20:0); PC(O-20:0/20:4(8Z,11Z,14Z,17Z)); PC(O-20:0/22:0); PC(O-20:1(11Z)/20:4(8Z,11Z,14Z,17Z)); PC(O-22:0/18:3(6Z,9Z,12Z)); PC(O-22:0/18:3(9Z,12Z,15Z)); PC(O-22:0/20:1(11Z)); PC(O-22:0/20:4(8Z,11Z,14Z,17Z)); PC(O-22:0/22:3(10Z,13Z,16Z)); PC(O-22:0/22:6(4Z,7Z,10Z,13Z,16Z,19Z)); PC(O-22:1(13Z)/20:4(8Z,11Z,14Z,17Z)); PC(O-22:1(13Z)/22:2(13Z,16Z)); PC(O-22:1(13Z)/22:3(10Z,13Z,16Z)); PC(O-22:2(13Z,16Z)/20:2(11Z,14Z)); PC(O-22:2(13Z,16Z)/22:2(13Z,16Z)); PC(O-22:2(13Z,16Z)/22:3(10Z,13Z,16Z)); PC(O-22:3(10Z,13Z,16Z)/22:3(10Z,13Z,16Z)); PC(O-24:0/18:3(6Z,9Z,12Z)); PC(O-24:0/18:3(9Z,12Z,15Z)); PC(O-24:0/20:4(8Z,11Z,14Z,17Z)); Cholic acid (PMID 10592235); Heptanoic acid (PMID 10592235); D-Mannose (PMID 10592235); Niflumic Acid (PMID 16301791, 10592235); PC(14:0/18:1(12Z)-2OH(9,10)); PC(14:0/18:1(12Z)-O(9S,10R)); PC(14:0/18:1(9Z)-O(12,13)); PC(14:0/18:2(10E,12Z)+=O(9)); PC(14:0/18:2(9Z,11E)+=O(13)); PC(14:0/18:3(10,12,15)-OH(9)); PC(14:0/18:3(9,11,15)-OH(13)); PC(14:0/20:3(5Z,11Z,14Z)-O(8,9)); PC(14:0/20:3(5Z,8Z,11Z)-O(14R,15S)); PC(14:0/20:3(5Z,8Z,14Z)-O(11S,12R)); PC(14:0/20:3(6,8,11)-OH(5)); PC(14:0/20:3(8Z,11Z,14Z)-2OH(5,6)); PC(14:0/20:3(8Z,11Z,14Z)-O(5,6)); PC(14:0/20:4(5E,8Z,12Z,14Z)-OH(11R)); PC(14:0/20:4(5Z,7E,11Z,14Z)-OH(9)); PC(14:0/20:4(5Z,8Z,10E,14Z)-OH(12S)); PC(14:0/20:4(5Z,8Z,11Z,13E)+=O(15)); PC(14:0/20:4(5Z,8Z,11Z,13E)-OH(15S)); PC(14:0/20:4(5Z,8Z,11Z,14Z)-OH(16R)); PC(14:0/20:4(5Z,8Z,11Z,14Z)-OH(17)); PC(14:0/20:4(5Z,8Z,11Z,14Z)-OH(18R)); PC(14:0/20:4(5Z,8Z,11Z,14Z)-OH(19S)); PC(14:0/20:4(5Z,8Z,11Z,14Z)-OH(20)); PC(14:0/20:4(6E,8Z,11Z,13E)-2OH(5S,15S)); PC(14:0/20:4(6E,8Z,11Z,14Z)+=O(5)); PC(14:0/20:4(6E,8Z,11Z,14Z)-OH(5S)); PC(14:0/20:4(6Z,8E,10E,14Z)-2OH(5S,12R)); PC(14:0/20:4(7E,9E,11Z,13E)-3OH(5S,6R,15S)); PC(14:0/20:4(8Z,11Z,14Z,17Z)-2OH(5S,6R)); PC(14:0/20:5(5Z,8Z,10E,14Z,17Z)-OH(12)); PC(14:0/20:5(5Z,8Z,11Z,14Z,16E)-OH(18)); PC(14:0/20:5(5Z,8Z,11Z,14Z,16E)-OH(18R)); PC(14:0/20:5(6E,8Z,11Z,14Z,17Z)-OH(5)); PC(14:0/20:5(7Z,9Z,11E,13E,17Z)-3OH(5,6,15)); PC(14:0/22:5(4Z,7Z,10Z,13Z,19Z)-O(16,17)); PC(14:0/22:6(4Z,7Z,10Z,12E,16Z,19Z)-OH(14)); PC(14:0/22:6(4Z,7Z,10Z,13E,15E,19Z)-OH(17)); PC(14:0/22:6(4Z,7Z,11E,13Z,15E,19Z)-2OH(10S,17)); PC(14:0/22:6(4Z,8Z,10Z,13Z,16Z,19Z)-OH(7)); PC(14:0/22:6(5Z,7Z,10Z,13Z,16Z,19Z)-OH(4)); PC(14:0/22:6(5Z,8E,10Z,13Z,15E,19Z)-2OH(7S, 17S)); PC(14:0/5-iso PGF2VI); PC(14:0/6 keto-PGF1alpha)